One subsystem of AGORA 1.03 Bacteroides sp. 2_2_4, a genome-scale metabolic model of Bacteroides sp. 2_2_4: 17 reactions and 39 genes.

reaction | equation | compartment | EC | gene rule | PMID
Hexosaminidase | N,N-diacetylchitobiose + H2O <-> 2 N-acetyl-D-glucosamine | cytosol | 3.2.1.52 | (469590.5.peg.1391 and 469590.5.peg.1392) or 469590.5.peg.14 or 469590.5.peg.149 or 469590.5.peg.1963 or 469590.5.peg.2901 or (469590.5.peg.3277 and 469590.5.peg.3278) or 469590.5.peg.3733 or 469590.5.peg.378 or 469590.5.peg.3966 or (469590.5.peg.5483 and 469590.5.peg.5484) | -
N-Acetylglucosamine 2-Epimerase | N-acetyl-D-glucosamine <-> N-acetyl-D-mannosamine | cytosol | 5.1.3.8 | 469590.5.peg.2219 or 469590.5.peg.5686 | -
N-acetylneuraminate synthase | N-acetyl-D-mannosamine + H2O + Phosphoenolpyruvate -> N-acetylneuraminate + phosphate | cytosol | - | 469590.5.peg.4636 | -
N-Acetylneuraminate lyase | N-acetylneuraminate -> N-acetyl-D-mannosamine + pyruvate | cytosol | 4.1.3.3 | 469590.5.peg.2220 | -
UDP-N-acetyl-D-glucosamine 2-epimerase (Hydrolysis) | H2O + UDP-N-acetyl-alpha-D-glucosamine(2-) <-> N-acetyl-D-mannosamine + H+ + UDP | cytosol | 3.2.1.183, 5.1.3.14, 5.1.3.7 | 469590.5.peg.2486 or 469590.5.peg.4635 | -
CMP Sialic Acid Synthase | N-acetylneuraminate + CTP -> CMP-N-acetyl-beta-neuraminate(2-) + Diphosphate | cytosol | - | 469590.5.peg.4634 | -
N-Acetylglucosamine Kinase | N-acetyl-D-glucosamine + ATP -> N-acetyl-D-glucosamine 6-phosphate(2-) + ADP + H+ | cytosol | 2.7.1.59 | - | -
N-Acetylglucosamine-6-Phosphate Deacetylase | N-acetyl-D-glucosamine 6-phosphate(2-) + H2O -> acetate + D-Glucosamine 6-phosphate | cytosol | 3.5.1.25 | 469590.5.peg.3593 or (469590.5.peg.5110 and 469590.5.peg.5111) | -
Glucosamine-6-Phosphate Deaminase | D-Glucosamine 6-phosphate + H2O -> D-Fructose 6-phosphate + Ammonium | cytosol | 3.5.99.6 | 469590.5.peg.1649 or 469590.5.peg.3594 or 469590.5.peg.944 | -
Glutamine-Fructose-6-Phosphate Transaminase | D-Fructose 6-phosphate + L-glutamine -> D-Glucosamine 6-phosphate + L-glutamate(1-) | cytosol | 2.6.1.16 | 469590.5.peg.3784 | -
CDPglucose 4,6-hydro-lyase | CDPglucose -> CDP-4-dehydro-6-deoxy-D-glucose + H2O | cytosol | - | 469590.5.peg.4624 or 469590.5.peg.4819 | -
UDP-N-Acetylglucosamine Diphosphorylase | N-Acetyl-D-glucosamine 1-phosphate + H+ + UTP -> Diphosphate + UDP-N-acetyl-alpha-D-glucosamine(2-) | cytosol | 2.7.7.23 | 469590.5.peg.3750 | -
UDP-N-acetylglucosamine 2-epimerase | UDP-N-acetyl-alpha-D-glucosamine(2-) <-> UDP-N-acetyl-D-mannosamine | cytosol | 5.1.3.14 | 469590.5.peg.2486 or 469590.5.peg.4635 | -
UDP-N-Acetylglucosamine 4-Epimerase | UDP-N-acetyl-alpha-D-glucosamine(2-) <-> UDP-N-acetyl-D-galactosamine(2-) | cytosol | 5.1.3.2, 5.1.3.7 | 469590.5.peg.3806 or 469590.5.peg.3881 or 469590.5.peg.4617 or 469590.5.peg.4820 | -
UDP-N-acetylglucosamine acyltransferase | (R)-3-Hydroxytetradecanoyl-[acyl-carrier protein] + UDP-N-acetyl-alpha-D-glucosamine(2-) <-> acyl carrier protein + UDP-3-O-(3-hydroxytetradecanoyl)-N-acetylglucosamine | cytosol | 2.3.1.129 | 469590.5.peg.1883 or 469590.5.peg.2834 | -
UDP-N-acetylglucosamine 1-carboxyvinyltransferase (EC 2.5.1.7) | Phosphoenolpyruvate + UDP-N-acetyl-alpha-D-glucosamine(2-) <-> phosphate + UDP-N-acetyl-3-O-(1-carboxyvinyl)-D-glucosamine | cytosol | 2.5.1.7 | 469590.5.peg.3327 | -
UDPgalactopyranose mutase | UDP-D-galactose(2-) -> UDP-D-galacto-1,4-furanose | cytosol | 5.4.99.9 | 469590.5.peg.4821 or 469590.5.peg.836 | -

Subsystem: Aminosugar metabolism